Transport in Listeria monocytogenes serotype 1/2a str. 10-1321
Subsystem of 1196191.3 (emmamglass/PATHGENN), a genome-scale metabolic model of Listeria monocytogenes serotype 1/2a str. 10-1321. It holds 42 reactions.
The model file names no subsystems; reactions are grouped by the subsystem or pathway that their identifiers have in BiGG, VMH, KEGG or MetaCyc, so a group may be only a fragment of its pathway.

1. Folate Transport (Plasma Membrane)
   Folate [extracellular] <=> Folate [cytosol]

2. deoxyuridine transport via diffusion (extracellular to periplasm)
   Deoxyuridine [extracellular] <=> Deoxyuridine [cytosol]

3. Trithionate Reductase
   Trithionate [extracellular] + Menaquinol 8 [extracellular] <=> Menaquinone 8 [cytosol] + Sulfite [cytosol] + H2S2O3 [cytosol]

4. sulfate transport exchange via proton symport
   H+ [extracellular] + Sulfite [extracellular] <=> H+ [cytosol] + Sulfite [cytosol]

5. Tetrathionate Reductase
   Tetrathionate [extracellular] + methymenaquinol 7 [extracellular] <=> methylmenaquinone 7 [cytosol] + 2 H2S2O3 [cytosol]

6. Sulfite Reductase (methylmenaquinone)
   Sulfite [extracellular] + 3 methymenaquinol 7 [extracellular] <=> 3 H2O [cytosol] + H2S [cytosol] + 3 methylmenaquinone 7 [cytosol]

7. Cotransport of L-leucine and H+
   2 H+ [extracellular] + 2 L-Leucine [extracellular] <=> 2 H+ [cytosol] + 2 L-Leucine [cytosol]

8. Thiamine Transport Via Abc System, EC 7.6.2.p
   Thiamin [extracellular] + H2O [extracellular] + ATP [cytosol] => ADP [cytosol] + Phosphate [cytosol] + H+ [cytosol] + Thiamin [cytosol]

9. Rxnbwi-115367.Ce
   Co2+ [extracellular] + H2O [extracellular] + ATP [cytosol] <=> ADP [cytosol] + Phosphate [cytosol] + H+ [cytosol] + Co2+ [cytosol]

10. Chloride/Proton Antiport
   2 Cl- [extracellular] + H+ [extracellular] <=> H+ [cytosol] + 2 Cl- [cytosol]

11. Nicotinamide Transport
   Nicotinamide [extracellular] <=> Nicotinamide [cytosol]

12. Cotransport of L-histidine and H+
   2 L-Histidine [extracellular] + 2 H+ [extracellular] <=> 2 H+ [cytosol] + 2 L-Histidine [cytosol]

13. Monosaccharide-Transporting Atpase, EC 3.6.3.17
   Thyminose [extracellular] + H2O [extracellular] + ATP [cytosol] => ADP [cytosol] + Phosphate [cytosol] + H+ [cytosol] + Thyminose [cytosol]

14. Biotin ABC transporter
   BIOT [extracellular] + H2O [extracellular] + ATP [cytosol] => ADP [cytosol] + Phosphate [cytosol] + H+ [cytosol] + BIOT [cytosol]

15. Cotransport of L-methionine and H+
   2 L-Methionine [extracellular] + 2 H+ [extracellular] <=> 2 L-Methionine [cytosol] + 2 H+ [cytosol]

16. ATP phosphohydrolase (polar-amino-acid-importing), EC 3.6.3.21
   L-Tyrosine [extracellular] + H2O [extracellular] + ATP [cytosol] => ADP [cytosol] + Phosphate [cytosol] + H+ [cytosol] + L-Tyrosine [cytosol]

17. Nitrite reductase (Menaquinol-8)
   Nitrite [extracellular] + H+ [extracellular] + 3 Menaquinol 8 [extracellular] => 2 H2O [cytosol] + NH3 [cytosol] + 3 Menaquinone 8 [cytosol]

18. Light_rxn_2
   3 ADP [cytosol] + 3 Phosphate [extracellular] + 14 H+ [extracellular] <=> 3 H2O [cytosol] + 3 ATP [cytosol] + 11 H+ [cytosol]

19. Abc-Type Manganese Permease Complex, EC 3.6.3.35, 3.A.1.15.-, 7.2.2.c
   Mn2+ [extracellular] + H2O [extracellular] + ATP [cytosol] <=> Mn2+ [cytosol] + ADP [cytosol] + Phosphate [cytosol] + H+ [cytosol]

20. Riboflavin permease
   Riboflavin [extracellular] <=> Riboflavin [cytosol]

21. Nonpolar-Amino-Acid-Transporting Atpase, EC 3.6.3.22
   H2O [extracellular] + ATP [cytosol] + L-Tryptophan [extracellular] => ADP [cytosol] + Phosphate [cytosol] + L-Tryptophan [cytosol] + H+ [cytosol]

22. -
   L-Glutamate [extracellular] + L-Proline [extracellular] <=> L-Glutamate [cytosol] + L-Proline [cytosol]

23. deoxyadenosine transport via diffusion (extracellular to periplasm)
   Deoxyadenosine [extracellular] <=> Deoxyadenosine [cytosol]

24. K(+)-Importing Atpase, EC 3.6.3.10, 3.6.3.12, 7.2.2.d
   H2O [extracellular] + ATP [cytosol] + K+ [extracellular] <=> ADP [cytosol] + Phosphate [cytosol] + H+ [cytosol] + K+ [cytosol]

25. Vitamin B6 Transport (Plasma Membrane)
   Pyridoxol [extracellular] <=> Pyridoxol [cytosol]

26. Pantothenate transport via diffusion (extracellular to periplasm)
   PAN [extracellular] <=> PAN [cytosol]

27. Light_rxn_1
   2 NADPH [cytosol] + O2 [cytosol] + 14 H+ [cytosol] => 2 H2O [extracellular] + 2 NADP [cytosol] + 12 H+ [extracellular]

28. calcium efflux  via ABC system, EC 3.6.3.-, 3.6.3.8, 7.2.2.h
   H2O [extracellular] + ATP [cytosol] + Ca2+ [extracellular] <=> ADP [cytosol] + Phosphate [cytosol] + Ca2+ [cytosol] + H+ [cytosol]

29. Cotransport of L-phenylalanine and H+
   2 L-Phenylalanine [extracellular] + 2 H+ [extracellular] <=> 2 L-Phenylalanine [cytosol] + 2 H+ [cytosol]

30. Mg2+-Importing Atpase, EC 3.6.3.2, 7.2.2.m
   H2O [extracellular] + ATP [cytosol] + Mg [extracellular] => ADP [cytosol] + Phosphate [cytosol] + H+ [cytosol] + Mg [cytosol]

31. Nonpolar-Amino-Acid-Transporting Atpase, EC 3.6.3.22
   L-Valine [extracellular] + H2O [extracellular] + ATP [cytosol] => ADP [cytosol] + Phosphate [cytosol] + H+ [cytosol] + L-Valine [cytosol]

32. sodium independent glutamine/arginine exchange
   L-Arginine [extracellular] + L-Glutamine [extracellular] <=> L-Arginine [cytosol] + L-Glutamine [cytosol]

33. Trans-Rxnbwi-115362.Ce.Maizeexp.Asn_Asn
   L-Asparagine [extracellular] <=> L-Asparagine [cytosol]

34. Cotransport of L-cysteine and H+
   2 H+ [extracellular] + 2 L-Cysteine [extracellular] <=> 2 H+ [cytosol] + 2 L-Cysteine [cytosol]

35. Aspartate transport via proton symport (2 H) (periplasm)
   L-Aspartate [extracellular] + 2 H+ [extracellular] <=> L-Aspartate [cytosol] + 2 H+ [cytosol]

36. L-threonine  via sodium symport (periplasm)
   L-Threonine [extracellular] + Na+ [extracellular] <=> L-Threonine [cytosol] + Na+ [cytosol]

37. D-Glucose Transport Via Pep:Pyr Pts
   D-Glucose [extracellular] + Phosphoenolpyruvate [cytosol] => Pyruvate [cytosol] + D-glucose-6-phosphate [cytosol]

38. Cotransport of L-serine and H+
   2 L-Serine [extracellular] + 2 H+ [extracellular] <=> 2 L-Serine [cytosol] + 2 H+ [cytosol]

39. Cotransport of L-glycine and H+
   2 Glycine [extracellular] + 2 H+ [extracellular] <=> 2 Glycine [cytosol] + 2 H+ [cytosol]

40. L-lysine transport via diffusion (extracellular to periplasm)
   L-Lysine [extracellular] <=> L-Lysine [cytosol]

41. Cotransport of L-alanine and H+
   2 L-Alanine [extracellular] + 2 H+ [extracellular] <=> 2 L-Alanine [cytosol] + 2 H+ [cytosol]

42. L-Isoleucine Transport In Via Sodium Symport
   L-Isoleucine [extracellular] + Na+ [extracellular] <=> L-Isoleucine [cytosol] + Na+ [cytosol]